Aminobenzoate degradation in Escherichia coli O104 H4 str Ec12 0465
Subsystem of AGORA2 Escherichia coli O104 H4 str Ec12 0465, a genome-scale metabolic model of Escherichia coli O104 H4 str Ec12 0465, version 2.01. It holds 4 reactions and 5 genes.

1. 4 hydroxybenzoate carboxy lyase phenol forming (4HBZCL)
   4-hydroxybenzoate + proton ⇌ Carbon dioxide + Phenol  (cytosol)
   Genes: AK820_RS00315

2. 4-Nitrophenyl phosphate phosphohydrolase (4NTPPH2), EC 3.1.3.1, 3.1.3.2, 3.1.3.41
   4-nitrophenyl phosphate(2-) + Water → proton + hydrogenphosphate + 4-Hydroxynitrobenzene, p-Nitrophenol  (cytosol)
   Genes: WP_001351506.1 or AK820_RS03645

3. ATP:anthranilate N-adenylyltransferase (AAT)
   anthranilate + ATP ⇌ N-Adenylylanthranilate + Diphosphate  (cytosol)
   Genes: AK820_RS02530

4. Acylamide aminohydrolase (BZAMAH), EC 3.5.1.4
   Benzamide + Water → benzoate + Ammonium  (cytosol)
   Genes: AK820_RS02935

Genes: AK820_RS00315, WP_001351506.1, AK820_RS03645, AK820_RS02530, AK820_RS02935